One subsystem of Model Exported from COBRA Toolbox (hongzhonglu/yeast_GEM_multi_omics_analysis), a genome-scale metabolic model of Saccharomyces cerevisiae S288C: 54 reactions and 27 genes.

1. carbamoyl-phosphate synthase (glutamine-hydrolysing)
   2 ATP + bicarbonate + H2O + L-glutamine → 2 ADP + carbamoyl phosphate + 2 H+ + L-glutamate + phosphate  (cytoplasm)
   Genes: URA2 [YJL130C] and CPA2 [YJR109C] and CPA1 [YOR303W]

2. aspartate carbamoyltransferase
   carbamoyl phosphate + L-aspartate → H+ + N-carbamoyl-L-aspartate + phosphate  (cytoplasm)
   Genes: URA2 [YJL130C]

3. dihydroorotase
   (S)-dihydroorotate + H2O ⇌ H+ + N-carbamoyl-L-aspartate  (cytoplasm)
   Genes: URA4 [YLR420W]

4. dCMP deaminase
   dCMP + H+ + H2O ⇌ ammonium + dUMP  (cytoplasm)
   Genes: DCD1 [YHR144C]

5. thymidylate synthase
   5,10-methylenetetrahydrofolate + dUMP → dihydrofolic acid + dTMP  (cytoplasm)
   Genes: CDC21 [YOR074C]

6. 5'-nucleotidase (dUMP)
   dUMP + H2O → 2'-deoxyuridine + phosphate  (cytoplasm)

7. deoxyuridine kinase (ATP:deoxyuridine)
   2'-deoxyuridine + ATP → ADP + dUMP + H+  (cytoplasm)

8. deoxycytidine deaminase
   deoxycytidine + H+ + H2O → 2'-deoxyuridine + ammonium  (cytoplasm)
   Genes: CDD1 [YLR245C]

9. dihydoorotic acid dehydrogenase
   (S)-dihydroorotate + fumarate → orotate + succinate  (cytoplasm)
   Genes: URA1 [YKL216W]

10. orotate phosphoribosyltransferase
   diphosphate + orotidine 5'-(dihydrogen phosphate) ⇌ orotate + PRPP  (cytoplasm)
   Genes: URA5 [YML106W] or URA10 [YMR271C]

11. uracil phosphoribosyltransferase
   PRPP + uracil → diphosphate + UMP  (cytoplasm)
   Genes: FUR1 [YHR128W]

12. UMP kinase
   ATP + UMP → ADP + UDP  (cytoplasm)
   Genes: URA6 [YKL024C]

13. nucleoside diphosphate kinase
   ATP + dTDP → ADP + dTTP  (cytoplasm)
   Genes: YNK1 [YKL067W]

14. nucleoside diphosphate kinase
   ATP + dUDP ⇌ ADP + dUTP  (cytoplasm)
   Genes: YNK1 [YKL067W]

15. dUTP diphosphatase
   dUTP + H2O → diphosphate + dUMP + H+  (cytoplasm)
   Genes: HAM1 [YJR069C] or DUT1 [YBR252W]

16. nucleoside-diphosphate kinase (ATP:UDP)
   ATP + UDP → ADP + UTP  (cytoplasm)
   Genes: YNK1 [YKL067W]

17. CTP synthase (glutamine)
   ATP + H2O + L-glutamine + UTP → ADP + CTP + 2 H+ + L-glutamate + phosphate  (cytoplasm)
   Genes: URA7 [YBL039C] or URA8 [YJR103W]

18. ribonucleoside-triphosphate reductase (CTP)
   CTP + H+ + TRX1 → dCTP + H2O + TRX1 disulphide  (cytoplasm)
   Genes: TRX2 [YGR209C]
   Note: alternative MetaNetX ID MNXR137378 (PR #220) | model.S(601,742) curated (PR #222)

19. dCTP deaminase
   dCTP + H+ + H2O → ammonium + dUTP  (cytoplasm)
   Genes: DCD1 [YHR144C]

20. CTP synthase (NH3)
   ammonium + ATP + UTP → ADP + CTP + 2 H+ + phosphate  (cytoplasm)
   Genes: URA7 [YBL039C] or URA8 [YJR103W]

21. ribonucleoside-triphosphate reductase (UTP)
   H+ + UTP + TRX1 → dUTP + H2O + TRX1 disulphide  (cytoplasm)
   Genes: TRX2 [YGR209C]
   Note: alternative MetaNetX ID MNXR137379 (PR #220) | model.S(601,744) curated (PR #222)

22. orotidine-5'-phosphate decarboxylase
   H+ + orotidine 5'-(dihydrogen phosphate) → CO2 + UMP  (cytoplasm)
   Genes: URA3 [YEL021W]

23. ribonucleotide reductase
   CDP + H+ + TRX1 → dCDP + H2O + TRX1 disulphide  (cytoplasm)
   Genes: RNR1 [YER070W] or RNR4 [YGR180C] or RNR3 [YIL066C] or RNR2 [YJL026W]
   Note: alternative MetaNetX ID MNXR137339 (PR #220) | model.S(607,748) curated (PR #222)

24. CMP nucleosidase
   CMP + H2O → cytosine + ribose-5-phosphate  (cytoplasm)

25. cytosine deaminase
   cytosine + H+ + H2O → ammonium + uracil  (cytoplasm)
   Genes: FCY1 [YPR062W]

26. pyrimidine-nucleoside phosphorylase (uracil)
   phosphate + uridine ⇌ alpha-D-ribose 1-phosphate(2-) + uracil  (cytoplasm)

27. cytidylate kinase (CMP)
   ATP + CMP → ADP + CDP  (cytoplasm)
   Genes: URA6 [YKL024C]

28. nucleoside diphosphate kinase
   ATP + CDP → ADP + CTP  (cytoplasm)
   Genes: YNK1 [YKL067W]

29. ribonucleotide reductase
   CDP + H+ + TRX1 → dCDP + H2O + TRX1 disulphide  (cytoplasm)
   Genes: RNR1 [YER070W] or RNR4 [YGR180C] or RNR3 [YIL066C] or RNR2 [YJL026W]
   Note: alternative MetaNetX ID MNXR137339 (PR #220) | model.S(601,747) curated (PR #222)

30. nucleoside diphosphate kinase
   ATP + dCDP → ADP + dCTP  (cytoplasm)
   Genes: YNK1 [YKL067W]

31. cytidylate kinase (dCMP)
   ATP + dCMP ⇌ ADP + dCDP  (cytoplasm)
   Genes: URA6 [YKL024C]

32. alkaline phosphatase
   H2O + uridine 2'-phosphate → phosphate + uridine  (cytoplasm)

33. uridine kinase (ATP:uridine)
   ATP + uridine → ADP + H+ + UMP  (cytoplasm)
   Genes: DAS2 [YDR020C] or URK1 [YNR012W]

34. uridine kinase (GTP:uridine)
   GTP + uridine → GDP + H+ + UMP  (cytoplasm)
   Genes: DAS2 [YDR020C] or URK1 [YNR012W]

35. uridine hydrolase
   H2O + uridine → D-ribose + uracil  (cytoplasm)
   Genes: URH1 [YDR400W]

36. Uridine 3'-monophosphate phosphohydrolase
   H2O + 3'-UMP → phosphate + uridine  (cytoplasm)

37. alkaline phosphatase
   H2O + cytidine 2'-phosphate → cytidine + phosphate  (cytoplasm)

38. cytidine deaminase
   cytidine + H+ + H2O → ammonium + uridine  (cytoplasm)
   Genes: CDD1 [YLR245C]

39. cytidine kinase (GTP)
   cytidine + GTP → CMP + GDP + H+  (cytoplasm)
   Genes: URK1 [YNR012W]

40. cytidine kinase (ATP)
   ATP + cytidine → ADP + CMP + H+  (cytoplasm)
   Genes: URK1 [YNR012W] or DAS2 [YDR020C]
   Note: New rxns from databases curation (PR #304)

41. cytidine nucleosidase
   cytidine + H2O → cytosine + D-ribose  (cytoplasm)
   Genes: URH1 [YDR400W]
   Note: New rxns from databases curation (PR #304)

42. deoxynucleotide 3'-phosphatase
   H2O + thymidine 3'-monophosphate → phosphate + thymidine  (cytoplasm)

43. thymidine kinase (ATP:thymidine)
   ATP + thymidine → ADP + dTMP + H+  (cytoplasm)

44. nucleotide-specific phosphatase (thymidine 5'-monophosphate)
   H2O + thymidine 5'-monophosphate → phosphate + thymidine  (cytoplasm)
   Note: added after the Biolog update (PR #149); thymidine 5'-monophosphate_P Source

45. 5-methylcytosine deaminase
   H+ + H2O + 5-methylcytosine → ammonium + thymine  (cytoplasm)
   Genes: FCY1 [YPR062W]
   Note: New rxns from databases curation (PR #304)

46. nucleoside diphosphate kinase
   ATP + CDP → ADP + CTP  (cytoplasm)
   Genes: YNK1 [YKL067W]
   Note: New rxns from databases curation (PR #304)

47. nucleoside diphosphate kinase
   ATP + dADP → ADP + dATP  (cytoplasm)
   Genes: YNK1 [YKL067W]
   Note: New rxns from databases curation (PR #304)

48. nucleoside diphosphate kinase
   ATP + dCDP → ADP + dCTP  (cytoplasm)
   Genes: YNK1 [YKL067W]
   Note: New rxns from databases curation (PR #304)

49. nucleoside diphosphate kinase
   ATP + dGDP → ADP + dGTP  (cytoplasm)
   Genes: YNK1 [YKL067W]
   Note: New rxns from databases curation (PR #304)

50. nucleoside diphosphate kinase
   ATP + dTDP → ADP + dTTP  (cytoplasm)
   Genes: YNK1 [YKL067W]
   Note: New rxns from databases curation (PR #304)

51. nucleoside diphosphate kinase
   ATP + GDP → ADP + GTP  (cytoplasm)
   Genes: YNK1 [YKL067W]
   Note: New rxns from databases curation (PR #304)

52. nucleoside diphosphate kinase
   ATP + IDP → ADP + ITP  (cytoplasm)
   Genes: YNK1 [YKL067W]
   Note: New rxns from databases curation (PR #304)

53. nucleoside diphosphate kinase
   ATP + dIDP ⇌ ADP + dITP  (cytoplasm)
   Genes: YNK1 [YKL067W]
   Note: New rxns from databases curation (PR #304)

54. nucleoside diphosphate kinase
   ATP + dUDP ⇌ ADP + dUTP  (cytoplasm)
   Genes: YNK1 [YKL067W]
   Note: New rxns from databases curation (PR #304)

Subsystem: Pyrimidine metabolism